One subsystem of Rectum.out.p_ctg.gfa.seq.fa.len.circular.fa.122 (ParkinsonLab/ChickenGIT_modeling), a genome-scale metabolic model of an organism or community that the file does not name: 45 reactions and 5 genes.

- H+ + NADH + (2E)-Dodecenoyl-[acp] => NAD + Dodecanoyl-ACP in the cytosol. Dodecanoyl-[acyl-carrier protein]:malonyl-CoA C-acyltransferase(decarboxylating, oxoacyl- and enoyl-reducing) (EC 2.3.1.85, 2.3.1.86), encoded by Rectum_out_p_ctg_gfa_seq_fa_len_circular_1064524_1063010 or Rectum_out_p_ctg_gfa_seq_fa_len_circular_327623_328285 or Rectum_out_p_ctg_gfa_seq_fa_len_circular_334841_335593. KEGG R04724; MetaNetX MNXR109080.
- H+ + Dodecanoyl-ACP + Malonyl-acyl-carrierprotein- => CO2 + 3-oxotetradecanoyl-acp + ACP in the cytosol. dodecanoyl-[acyl-carrier-protein]:malonyl-[acyl-carrier-protein] C-acyltransferase (decarboxylating) (EC 2.3.1.179, 2.3.1.41), encoded by Rectum_out_p_ctg_gfa_seq_fa_len_circular_1064524_1063010 or Rectum_out_p_ctg_gfa_seq_fa_len_circular_325554_326378 or Rectum_out_p_ctg_gfa_seq_fa_len_circular_327623_328285 or Rectum_out_p_ctg_gfa_seq_fa_len_circular_328509_329732. KEGG R04726; MetaNetX MNXR109082.
- (R)-3-Hydroxybutanoyl-[acyl-carrier protein] => H2O + But-2-enoyl-[acyl-carrier protein] in the cytosol. (3R)-3-Hydroxybutanoyl-[acyl-carrier-protein] hydro-lyase (EC 4.2.1.59, 4.2.1.58, 4.2.1.60, 4.2.1.61), no gene assigned. KEGG R04428; MetaNetX MNXR94886.
- H+ + NADH + But-2-enoyl-[acyl-carrier protein] => NAD + Butyryl-ACP in the cytosol. Butyryl-[acyl-carrier protein]:malonyl-CoA C-acyltransferase(decarboxylating, oxoacyl- and enoyl-reducing) (EC 2.3.1.85, 2.3.1.86), encoded by Rectum_out_p_ctg_gfa_seq_fa_len_circular_1064524_1063010 or Rectum_out_p_ctg_gfa_seq_fa_len_circular_327623_328285 or Rectum_out_p_ctg_gfa_seq_fa_len_circular_334841_335593. KEGG R04429; MetaNetX MNXR108883.
- H+ + Butyryl-ACP + Malonyl-acyl-carrierprotein- => CO2 + 3-Oxohexanoyl-[acp] + ACP in the cytosol. butyryl-[acyl-carrier protein]:malonyl-[acyl-carrier-protein] C-acyltransferase (decarboxylating) (EC 2.3.1.179, 2.3.1.41), encoded by Rectum_out_p_ctg_gfa_seq_fa_len_circular_1064524_1063010 or Rectum_out_p_ctg_gfa_seq_fa_len_circular_325554_326378 or Rectum_out_p_ctg_gfa_seq_fa_len_circular_327623_328285 or Rectum_out_p_ctg_gfa_seq_fa_len_circular_328509_329732. KEGG R04952; MetaNetX MNXR109245.
- (R)-3-Hydroxyacyl-[acyl-carrier protein] <=> H2O + But-2-enoyl-[acyl-carrier protein] in the cytosol. 3-hydroxyacyl-[acyl-carrier-protein] dehydratase (n-C4:0) (EC 4.2.1.59, 4.2.1.58, 4.2.1.60, 4.2.1.61), no gene assigned.
- D-3-Hydroxyhexanoyl-[acp] <=> H2O + (2E)-Hexenoyl-[acp] in the cytosol. (3R)-3-Hydroxybutanoyl-[acyl-carrier-protein] hydro-lyase (EC 2.3.1.85, 2.3.1.86), encoded by Rectum_out_p_ctg_gfa_seq_fa_len_circular_1064524_1063010 or Rectum_out_p_ctg_gfa_seq_fa_len_circular_327623_328285. KEGG R04954; MetaNetX MNXR94887.
- H+ + NADH + (2E)-Hexenoyl-[acp] => NAD + Hexanoyl-ACP in the cytosol. Hexanoyl-[acyl-carrier protein]:malonyl-CoA C-acyltransferase(decarboxylating, oxoacyl- and enoyl-reducing) (EC 2.3.1.85, 2.3.1.86), encoded by Rectum_out_p_ctg_gfa_seq_fa_len_circular_1064524_1063010 or Rectum_out_p_ctg_gfa_seq_fa_len_circular_327623_328285 or Rectum_out_p_ctg_gfa_seq_fa_len_circular_334841_335593. KEGG R04955; MetaNetX MNXR109246.
- H+ + Hexanoyl-ACP + Malonyl-acyl-carrierprotein- => CO2 + 3-oxooctanoyl-acp + ACP in the cytosol. hexanoyl-[acyl-carrier protein]:malonyl-[acyl-carrier-protein] C-acyltransferase (decarboxylating) (EC 2.3.1.179, 2.3.1.41), encoded by Rectum_out_p_ctg_gfa_seq_fa_len_circular_1064524_1063010 or Rectum_out_p_ctg_gfa_seq_fa_len_circular_325554_326378 or Rectum_out_p_ctg_gfa_seq_fa_len_circular_327623_328285 or Rectum_out_p_ctg_gfa_seq_fa_len_circular_328509_329732. KEGG R04957; MetaNetX MNXR109248.
- R-3-hydroxypalmitoyl-acyl-carrierprotein- <=> H2O + (2E)-Hexadecenoyl-[acp] in the cytosol. (3R)-3-Hydroxypalmitoyl-[acyl-carrier-protein] hydro-lyase (EC 2.3.1.85, 2.3.1.86), encoded by Rectum_out_p_ctg_gfa_seq_fa_len_circular_1064524_1063010 or Rectum_out_p_ctg_gfa_seq_fa_len_circular_327623_328285. KEGG R04544; MetaNetX MNXR94881.
- H+ + NADH + (2E)-Hexadecenoyl-[acp] => NAD + hexadecanoyl-acp in the cytosol. Hexadecanoyl-[acyl-carrier protein]:malonyl-CoA C-acyltransferase(decarboxylating, oxoacyl- and enoyl-reducing) (EC 2.3.1.85, 2.3.1.86), encoded by Rectum_out_p_ctg_gfa_seq_fa_len_circular_1064524_1063010 or Rectum_out_p_ctg_gfa_seq_fa_len_circular_327623_328285 or Rectum_out_p_ctg_gfa_seq_fa_len_circular_334841_335593. KEGG R04969; MetaNetX MNXR109258.
- H+ + NADH + (2E)-Hexadecenoyl-[acp] => NAD + Palmitoyl-ACP in the cytosol. trans hexadecenoyl-[acp] reductase (EC 1.3.1.9), encoded by Rectum_out_p_ctg_gfa_seq_fa_len_circular_334841_335593.
- H+ + Malonyl-acyl-carrierprotein- + Palmitoyl-ACP => CO2 + ACP + 3-Oxooctadecanoyl-[acyl-carrier protein] in the cytosol. 3-oxoacyl-[acyl-carrier-protein] synthase (n-C18:0) (EC 2.3.1.179, 2.3.1.41), encoded by Rectum_out_p_ctg_gfa_seq_fa_len_circular_328509_329732.
- (R)-3-Hydroxydecanoyl-[acyl-carrier protein] <=> H2O + (2E)-Decenoyl-[acp] in the cytosol. (3R)-3-Hydroxybutanoyl-[acyl-carrier-protein] hydro-lyase (EC 2.3.1.85, 2.3.1.86), encoded by Rectum_out_p_ctg_gfa_seq_fa_len_circular_1064524_1063010 or Rectum_out_p_ctg_gfa_seq_fa_len_circular_327623_328285. KEGG R04535; MetaNetX MNXR94876.
- H+ + NADH + (2E)-Decenoyl-[acp] => NAD + Decanoyl-ACP in the cytosol. Decanoyl-[acyl-carrier protein]:malonyl-CoA C-acyltransferase(decarboxylating, oxoacyl- and enoyl-reducing) (EC 2.3.1.85, 2.3.1.86), encoded by Rectum_out_p_ctg_gfa_seq_fa_len_circular_1064524_1063010 or Rectum_out_p_ctg_gfa_seq_fa_len_circular_327623_328285 or Rectum_out_p_ctg_gfa_seq_fa_len_circular_334841_335593. KEGG R04961; MetaNetX MNXR109252.
- H+ + Decanoyl-ACP + Malonyl-acyl-carrierprotein- => CO2 + 3-oxododecanoyl-acp + ACP in the cytosol. Decanoyl-[acyl-carrier protein]:malonyl-[acyl-carrier-protein] C-acyltransferase (decarboxylating) (EC 2.3.1.179, 2.3.1.41), encoded by Rectum_out_p_ctg_gfa_seq_fa_len_circular_1064524_1063010 or Rectum_out_p_ctg_gfa_seq_fa_len_circular_325554_326378 or Rectum_out_p_ctg_gfa_seq_fa_len_circular_327623_328285 or Rectum_out_p_ctg_gfa_seq_fa_len_circular_328509_329732. KEGG R04963; MetaNetX MNXR109254.
- (R)-3-Hydroxyoctanoyl-[acyl-carrier protein] => H2O + (2E)-Octenoyl-[acp] in the cytosol. (3R)-3-Hydroxybutanoyl-[acyl-carrier-protein] hydro-lyase (EC 2.3.1.85, 2.3.1.86), encoded by Rectum_out_p_ctg_gfa_seq_fa_len_circular_1064524_1063010 or Rectum_out_p_ctg_gfa_seq_fa_len_circular_327623_328285. KEGG R04537; MetaNetX MNXR94888.
- H+ + NADH + (2E)-Octenoyl-[acp] => NAD + Octanoyl-ACP in the cytosol. Octanoyl-[acyl-carrier protein]:malonyl-CoA C-acyltransferase(decarboxylating, oxoacyl- and enoyl-reducing) (EC 2.3.1.85, 2.3.1.86), encoded by Rectum_out_p_ctg_gfa_seq_fa_len_circular_1064524_1063010 or Rectum_out_p_ctg_gfa_seq_fa_len_circular_327623_328285 or Rectum_out_p_ctg_gfa_seq_fa_len_circular_334841_335593. KEGG R04958; MetaNetX MNXR109249.
- H+ + Octanoyl-ACP + Malonyl-acyl-carrierprotein- => CO2 + 3-oxodecanoyl-acp + ACP in the cytosol. Octanoyl-[acyl-carrier protein]:malonyl-[acyl-carrier-protein] C-acyltransferase (decarboxylating) (EC 2.3.1.179, 2.3.1.41), encoded by Rectum_out_p_ctg_gfa_seq_fa_len_circular_1064524_1063010 or Rectum_out_p_ctg_gfa_seq_fa_len_circular_325554_326378 or Rectum_out_p_ctg_gfa_seq_fa_len_circular_327623_328285 or Rectum_out_p_ctg_gfa_seq_fa_len_circular_328509_329732. KEGG R04960; MetaNetX MNXR109251.
- HMA <=> H2O + (2E)-Tetradecenoyl-[acp] in the cytosol. (3R)-3-Hydroxypalmitoyl-[acyl-carrier-protein] hydro-lyase (EC 2.3.1.85, 2.3.1.86), encoded by Rectum_out_p_ctg_gfa_seq_fa_len_circular_1064524_1063010 or Rectum_out_p_ctg_gfa_seq_fa_len_circular_327623_328285. KEGG R04568; MetaNetX MNXR94879.
- H+ + NADH + (2E)-Tetradecenoyl-[acp] => NAD + Myristoyl-ACP in the cytosol. Tetradecanoyl-[acyl-carrier protein]:malonyl-CoA C-acyltransferase(decarboxylating, oxoacyl- and enoyl-reducing) (EC 2.3.1.85, 2.3.1.86), encoded by Rectum_out_p_ctg_gfa_seq_fa_len_circular_1064524_1063010 or Rectum_out_p_ctg_gfa_seq_fa_len_circular_327623_328285 or Rectum_out_p_ctg_gfa_seq_fa_len_circular_334841_335593. KEGG R04966; MetaNetX MNXR109255.
- H+ + Myristoyl-ACP + Malonyl-acyl-carrierprotein- => CO2 + 3-oxohexadecanoyl-acp + ACP in the cytosol. Tetradecanoyl-[acyl-carrier protein]:malonyl-[acyl-carrier-protein] C-acyltransferase (decarboxylating) (EC 2.3.1.179, 2.3.1.41), encoded by Rectum_out_p_ctg_gfa_seq_fa_len_circular_1064524_1063010 or Rectum_out_p_ctg_gfa_seq_fa_len_circular_325554_326378 or Rectum_out_p_ctg_gfa_seq_fa_len_circular_327623_328285 or Rectum_out_p_ctg_gfa_seq_fa_len_circular_328509_329732. KEGG R04968; MetaNetX MNXR109257.
- H+ + NADH + trans-2,3-Dehydroacyl-[acyl-carrier protein] => NAD + Acyl-[acyl-carrier protein] in the cytosol. acyl-[acyl-carrier-protein]:NAD+ oxidoreductase (EC 1.3.1.9), encoded by Rectum_out_p_ctg_gfa_seq_fa_len_circular_334841_335593. KEGG R01403; MetaNetX MNXR106970.
- R-3-hydroxypalmitoyl-acyl-carrierprotein- <=> H2O + 2-Hexadecenoyl-[acyl-carrier protein] in the cytosol. (3R)-3-Hydroxypalmitoyl-[acyl-carrier protein] hydro-lyase (EC 4.2.1.59, 4.2.1.58, 4.2.1.60, 4.2.1.61), no gene assigned.
- H+ + NADH + (2E)-Octadecenoyl-[acp] => NAD + Stearoyl-[acyl-carrier protein] in the cytosol. rxn07579 (EC 1.3.1.9), encoded by Rectum_out_p_ctg_gfa_seq_fa_len_circular_334841_335593. KEGG R07765; MetaNetX MNXR111353.
- (R)-3-hydroxy-cis-dodec-5-enoyl-[acyl-carrier protein] => H2O + trans-3-cis-5-dodecenoyl-[acyl-carrier protein] in the cytosol. 3-hydroxyacyl-[acyl-carrier-protein] dehydratase (n-C12:1) (EC 4.2.1.59, 4.2.1.58, 4.2.1.60, 4.2.1.61), no gene assigned.
- H+ + NADH + trans-3-cis-5-dodecenoyl-[acyl-carrier protein] <=> NAD + cis-dodec-5-enoyl-[acyl-carrier protein] in the cytosol. enoyl-[acyl-carrier-protein] reductase (NADH) (n-C12:1) (EC 1.3.1.9), encoded by Rectum_out_p_ctg_gfa_seq_fa_len_circular_334841_335593.
- H+ + Malonyl-acyl-carrierprotein- + cis-dodec-5-enoyl-[acyl-carrier protein] => CO2 + ACP + 3-oxo-cis-myristol-7-eoyl-[acyl-carrier protein] in the cytosol. 3-oxoacyl-[acyl-carrier-protein] synthase (n-C14:1) (EC 2.3.1.179, 2.3.1.41), encoded by Rectum_out_p_ctg_gfa_seq_fa_len_circular_328509_329732.
- (R)-3-hydroxy-cis-myristol-7-eoyl-[acyl-carrier protein] => H2O + trans-3-cis-7-myristoleoyl-[acyl-carrier protein] in the cytosol. 3-hydroxyacyl-[acyl-carrier-protein] dehydratase (n-C14:1) (EC 4.2.1.59, 4.2.1.58, 4.2.1.60, 4.2.1.61), no gene assigned.
- H+ + NADH + trans-3-cis-7-myristoleoyl-[acyl-carrier protein] <=> NAD + Tetradecenoyl-ACP in the cytosol. enoyl-[acyl-carrier-protein] reductase (NADH) (n-C14:1) (EC 1.3.1.9), encoded by Rectum_out_p_ctg_gfa_seq_fa_len_circular_334841_335593.
- H+ + Malonyl-acyl-carrierprotein- + Tetradecenoyl-ACP => CO2 + ACP + 3-oxo-cis-palm-9-eoyl-[acyl-carrier protein] in the cytosol. 3-oxoacyl-[acyl-carrier-protein] synthase (n-C16:1) (EC 2.3.1.179, 2.3.1.41), encoded by Rectum_out_p_ctg_gfa_seq_fa_len_circular_328509_329732.
- (R)-3-hydroxy-cis-palm-9-eoyl-[acyl-carrier protein] => H2O + trans-3-cis-9-palmitoleoyl-[acyl-carrier protein] in the cytosol. 3-hydroxyacyl-[acyl-carrier-protein] dehydratase (n-C16:1) (EC 4.2.1.59, 4.2.1.58, 4.2.1.60, 4.2.1.61), no gene assigned.
- H+ + NADH + trans-3-cis-9-palmitoleoyl-[acyl-carrier protein] <=> NAD + Hexadecenoyl-ACP in the cytosol. enoyl-[acyl-carrier-protein] reductase (NADH) (n-C16:1) (EC 1.3.1.9), encoded by Rectum_out_p_ctg_gfa_seq_fa_len_circular_334841_335593.
- H+ + Malonyl-acyl-carrierprotein- + Hexadecenoyl-ACP => CO2 + ACP + 3-oxo-cis-vacc-11-enoyl-[acyl-carrier protein] in the cytosol. 3-oxoacyl-[acyl-carrier-protein] synthase (n-C18:1) (EC 2.3.1.179, 2.3.1.41), encoded by Rectum_out_p_ctg_gfa_seq_fa_len_circular_328509_329732.
- R-3-Hydroxyoctadecanoyl-acyl-carrierprotein- => H2O + trans-octadec-2-enoyl-[acyl-carrier protein] in the cytosol. 3-hydroxyacyl-[acyl-carrier-protein] dehydratase (n-C18:0) (EC 4.2.1.59, 4.2.1.58, 4.2.1.60, 4.2.1.61), no gene assigned. KEGG R07764; MetaNetX MNXR94883.
- (R)-3-hydroxy-cis-vacc-11-enoyl-[acyl-carrier protein] => H2O + trans-3-cis-11-vacceoyl-[acyl-carrier protein] in the cytosol. 3-hydroxyacyl-[acyl-carrier-protein] dehydratase (n-C18:1) (EC 4.2.1.59, 4.2.1.58, 4.2.1.60, 4.2.1.61), no gene assigned.
- H+ + NADH + trans-3-cis-11-vacceoyl-[acyl-carrier protein] <=> NAD + Octadecenoyl-ACP in the cytosol. enoyl-[acyl-carrier-protein] reductase (NADH) (n-C18:1) (EC 1.3.1.9), encoded by Rectum_out_p_ctg_gfa_seq_fa_len_circular_334841_335593.
- H+ + Malonyl-acyl-carrierprotein- + cis-dec-3-enoyl-[acyl-carrier protein] => CO2 + ACP + 3-oxo-cis-dodec-5-enoyl-[acyl-carrier protein] in the cytosol. 3-oxoacyl-[acyl-carrier-protein] synthase (n-C12:1) (EC 2.3.1.179, 2.3.1.41), encoded by Rectum_out_p_ctg_gfa_seq_fa_len_circular_328509_329732.
- 12 H+ + 8 NADPH + 4 Malonyl-acyl-carrierprotein- + Iso-C6:0 ACP => 4 H2O + 8 NADP + 4 CO2 + 4 ACP + Iso-C14:0 ACP in the cytosol. b-ketoacyl synthetase (Iso-C14:0) (EC 2.3.1.179, 2.3.1.41), encoded by Rectum_out_p_ctg_gfa_seq_fa_len_circular_328509_329732.
- 12 H+ + 8 NADPH + 4 Malonyl-acyl-carrierprotein- + Iso-C7:0 ACP => 4 H2O + 8 NADP + 4 CO2 + 4 ACP + iso-C15:0 ACP in the cytosol. b-ketoacyl synthetase (Iso-C15:0) (EC 2.3.1.179, 2.3.1.41), encoded by Rectum_out_p_ctg_gfa_seq_fa_len_circular_328509_329732.
- 15 H+ + 10 NADPH + 5 Malonyl-acyl-carrierprotein- + Fatty Acid (n-C5:0 ACP) => 5 H2O + 10 NADP + 5 CO2 + 5 ACP + pentadecanoyl-ACP (n-C15:0ACP) in the cytosol. b-ketoacyl synthetase (C15:0) (EC 2.3.1.179, 2.3.1.41), encoded by Rectum_out_p_ctg_gfa_seq_fa_len_circular_328509_329732.
- 15 H+ + 10 NADPH + 5 Malonyl-acyl-carrierprotein- + Iso-C6:0 ACP => 5 H2O + 10 NADP + 5 CO2 + 5 ACP + Iso-C16:0 ACP in the cytosol. b-ketoacyl synthetase (Iso-C16:0) (EC 2.3.1.179, 2.3.1.41), encoded by Rectum_out_p_ctg_gfa_seq_fa_len_circular_328509_329732.
- 18 H+ + 12 NADPH + 6 Malonyl-acyl-carrierprotein- + Fatty Acid (n-C5:0 ACP) => 6 H2O + 12 NADP + 6 CO2 + 6 ACP + heptadecanoyl-ACP (n-C17:0ACP) in the cytosol. b-ketoacyl synthetase (C17:0) (EC 2.3.1.179, 2.3.1.41), encoded by Rectum_out_p_ctg_gfa_seq_fa_len_circular_328509_329732.
- H+ + Malonyl-acyl-carrierprotein- => CO2 + Acetyl-ACP in the cytosol. MALONYL-ACPDECARBOX-RXN (EC 2.3.1.179, 2.3.1.41), encoded by Rectum_out_p_ctg_gfa_seq_fa_len_circular_328509_329732.
- H+ + Malonyl-acyl-carrierprotein- + Acetyl-ACP => CO2 + Acetoacetyl-ACP + ACP in the cytosol. Acyl-[acyl-carrier-protein]:malonyl-[acyl-carrier-protein] C-acyltransferase (decarboxylating) (EC 2.3.1.179, 2.3.1.41), encoded by Rectum_out_p_ctg_gfa_seq_fa_len_circular_1064524_1063010 or Rectum_out_p_ctg_gfa_seq_fa_len_circular_325554_326378 or Rectum_out_p_ctg_gfa_seq_fa_len_circular_327623_328285 or Rectum_out_p_ctg_gfa_seq_fa_len_circular_328509_329732. KEGG R04355; MetaNetX MNXR100912.

Subsystem: 8-amino-7-oxononanoate biosynthesis I